Pathway: Carbon metabolism - Haloarcula marismortui ATCC 43049
KEGG pathway hma01200
Organism: Haloarcula marismortui ATCC 43049 (Prokaryotes > Archaea > Methanobacteriota > Haloarcula)
Genes are placed on KEGG's reference pathway by orthology. The organism may not use every step.
Class: Pathway map

Carbon metabolism is the most basic aspect of life. This map presents an overall view of central carbon metabolism, where the number of carbons is shown for each compound denoted by a circle, excluding a cofactor (CoA, CoM, THF, or THMPT) that is replaced by an asterisk. The map contains carbon utilization pathways of glycolysis (map00010), pentose phosphate pathway (map00030), and citrate cycle (map00020), and six known carbon fixation pathways (map00710 and map00720) as well as some pathways of methane metabolism (map00680). The six carbon fixation pathways are: (1) reductive pentose phosphate cycle (Calvin cycle) in plants and cyanobacteria that perform oxygenic photosynthesis, (2) reductive citrate cycle in photosynthetic green sulfur bacteria and some chemolithoautotrophs, (3) 3-hydroxypropionate bi-cycle in photosynthetic green nonsulfur bacteria, two variants of 4-hydroxybutyrate pathways in Crenarchaeota called (4) hydroxypropionate-hydroxybutyrate cycle and (5) dicarboxylate-hydroxybutyrate cycle, and (6) reductive acetyl-CoA pathway in methanogenic bacteria.

## Methylaspartate cycle (module M00740, complete in this genome)
1) Oxaloacetate + Acetyl-CoA <=> Citrate. Citrate + CoA <=> Acetyl-CoA + H2O + Oxaloacetate (R00351, EC 2.3.3.1, 2.3.3.5). Catalysed by citrate synthase: citZ (rrnAC2511).
2) Citrate => cis-Aconitate. Citrate <=> cis-Aconitate + H2O (R01325, EC 4.2.1.3). Catalysed by aconitate hydratase: acnA (pNG6049), acnB (rrnAC2158).
3) cis-Aconitate => Isocitrate. Isocitrate <=> cis-Aconitate + H2O (R01900, EC 4.2.1.3). Catalysed by aconitate hydratase: acnA, acnB.
4) Isocitrate => Oxalosuccinate. Isocitrate + NADP+ <=> Oxalosuccinate + NADPH + H+ (R01899, EC 1.1.1.42). Catalysed by isocitrate dehydrogenase: icd (rrnAC3419).
5) Oxalosuccinate => 2-Oxoglutarate. Oxalosuccinate <=> 2-Oxoglutarate + CO2 (R00268, EC 1.1.1.42). Catalysed by isocitrate dehydrogenase: icd.
6) 2-Oxoglutarate <=> L-Glutamate. L-Glutamate + NADP+ + H2O <=> 2-Oxoglutarate + Ammonia + NADPH + H+ (R00248, EC 1.4.1.3). Catalysed by glutamate dehydrogenase (NAD(P)+): gudB (pNG7157), gdhA1 (rrnAC0384), gdhA2 (rrnAC0775).
7) L-Glutamate => L-threo-3-Methylaspartate. L-threo-3-Methylaspartate <=> L-Glutamate (R00262, EC 5.4.99.1). Catalysed by methylaspartate mutase sigma subunit: mamA1 (rrnAC0684), mamA2 (rrnAC0984); methylaspartate mutase epsilon subunit: mamB (rrnAC0685).
8) L-threo-3-Methylaspartate => Mesaconate. L-threo-3-Methylaspartate <=> Mesaconate + Ammonia (R03696, EC 4.3.1.2). Catalysed by methylaspartate ammonia-lyase: mal (rrnAC0687).
9) Mesaconate => 2-Methylfumaryl-CoA. Succinyl-CoA + Mesaconate <=> Succinate + 2-Methylfumaryl-CoA (R10904, EC 2.8.3.26). Catalysed by succinyl-CoA:mesaconate CoA transferase: rrnAC0683.
10) 2-Methylfumaryl-CoA <=> L-erythro-3-Methylmalyl-CoA. L-erythro-3-Methylmalyl-CoA <=> 2-Methylfumaryl-CoA + H2O (R05076, EC 4.2.1.148). Catalysed by 2-methylfumaryl-CoA hydratase: rrnAC0688.
11) L-erythro-3-Methylmalyl-CoA <=> Glyoxylate. Propanoyl-CoA + Glyoxylate <=> L-erythro-3-Methylmalyl-CoA (R00934, EC 4.1.3.24). Catalysed by beta-methylmalyl-CoA/(S)-malyl-CoA lyase: citE1 (rrnAC0690).
12) Glyoxylate + Acetyl-CoA <=> L-Malyl-CoA. L-Malyl-CoA <=> Acetyl-CoA + Glyoxylate (R00473, EC 4.1.3.24). Catalysed by bifunctional (S)-malyl-CoA lyase/thioesterase: aceB (rrnAC1965).
13) L-Malyl-CoA => (S)-Malate. L-Malyl-CoA + H2O <=> (S)-Malate + CoA (R10612, EC 3.1.2.30). Catalysed by bifunctional (S)-malyl-CoA lyase/thioesterase: aceB.
14) (S)-Malate <=> Oxaloacetate. (S)-Malate + NAD+ <=> Oxaloacetate + NADH + H+ (R00342, EC 1.1.1.37). Catalysed by malate dehydrogenase: mdh (rrnAC2706).

## Citrate cycle (TCA cycle, Krebs cycle) (module M00009, complete in this genome)
1) Acetyl-CoA + Oxaloacetate <=> Citrate. Reaction R00351 (citZ), as in step 1 of module M00740.
2) Citrate => Isocitrate. Reaction R01325 (acnA, acnB), as in step 2 of module M00740. Then: Reaction R01900 (acnA, acnB), as in step 3 of module M00740. Alternatively: Citrate <=> Isocitrate (R01324, EC 4.2.1.3). Catalysed by aconitate hydratase: acnA, acnB.
3) Isocitrate => 2-Oxoglutarate. Reaction R01899 (icd), as in step 4 of module M00740. Then: Reaction R00268 (icd), as in step 5 of module M00740. Alternatively: Isocitrate + NADP+ <=> 2-Oxoglutarate + CO2 + NADPH + H+ (R00267, EC 1.1.1.42). Catalysed by isocitrate dehydrogenase: icd.
4) 2-Oxoglutarate + Enzyme N6-(lipoyl)lysine => [Dihydrolipoyllysine-residue succinyltransferase] S-succinyldihydrolipoyllysine. Reaction R00621 then R03316 or R01700. No gene is listed for this step.
5) [Dihydrolipoyllysine-residue succinyltransferase] S-succinyldihydrolipoyllysine => Succinyl-CoA + Enzyme N6-(dihydrolipoyl)lysine. Reaction R02570. No gene is listed for this step.
6) Enzyme N6-(dihydrolipoyl)lysine => Enzyme N6-(lipoyl)lysine. Enzyme N6-(dihydrolipoyl)lysine + NAD+ <=> Enzyme N6-(lipoyl)lysine + NADH + H+ (R07618, EC 1.8.1.4). Catalysed by dihydrolipoyl dehydrogenase: lpdA2 (rrnAC2953), lpdA3 (rrnB0197).
  Alternative to steps 4-5: 2-Oxoglutarate <=> Succinyl-CoA. 2 Reduced ferredoxin + Succinyl-CoA + CO2 + 2 H+ <=> 2 Oxidized ferredoxin + 2-Oxoglutarate + CoA (R01197, EC 1.2.7.11, 1.2.7.3). Catalysed by 2-oxoglutarate/2-oxoacid ferredoxin oxidoreductase subunit alpha: porA (rrnAC0718); 2-oxoglutarate/2-oxoacid ferredoxin oxidoreductase subunit beta: porB (rrnAC0719).
7) Succinyl-CoA <=> Succinate. ATP + Succinate + CoA <=> ADP + Orthophosphate + Succinyl-CoA (R00405, EC 6.2.1.5). Catalysed by succinyl-CoA synthetase alpha subunit: sucD (rrnAC0474); succinyl-CoA synthetase beta subunit: sucC (rrnAC0472).
8) Succinate <=> Fumarate. Quinone + Succinate <=> Hydroquinone + Fumarate (R02164, EC 1.3.5.1). Catalysed by succinate dehydrogenase flavoprotein subunit: sdhA2 (rrnAC0141), sdhA1 (rrnAC1097); succinate dehydrogenase iron-sulfur subunit: sdhB (rrnAC1093); succinate dehydrogenase cytochrome b subunit: sdhC (rrnAC1091); succinate dehydrogenase membrane anchor subunit: rrnAC1092.
9) Fumarate <=> (S)-Malate. (S)-Malate <=> Fumarate + H2O (R01082, EC 4.2.1.2). Catalysed by fumarate hydratase, class II: fumC (rrnAC0028).
10) (S)-Malate <=> Oxaloacetate. Reaction R00342 (mdh), as in step 14 of module M00740.

## Glycolysis, core module involving three-carbon compounds (module M00002, complete in this genome)
1) Glycerone phosphate <=> D-Glyceraldehyde 3-phosphate. D-Glyceraldehyde 3-phosphate <=> Glycerone phosphate (R01015, EC 5.3.1.1). Catalysed by triosephosphate isomerase (TIM): tpiA (rrnAC0537).
2) D-Glyceraldehyde 3-phosphate <=> 3-Phospho-D-glyceroyl phosphate. D-Glyceraldehyde 3-phosphate + Orthophosphate + NAD+ <=> 3-Phospho-D-glyceroyl phosphate + NADH + H+ (R01061, EC 1.2.1.12, 1.2.1.59). Catalysed by glyceraldehyde 3-phosphate dehydrogenase (phosphorylating): gapA (rrnAC2363); glyceraldehyde-3-phosphate dehydrogenase (NAD(P)+) (phosphorylating): gapB (rrnAC2262). Alternatively: D-Glyceraldehyde 3-phosphate + Orthophosphate + NADP+ <=> 3-Phospho-D-glyceroyl phosphate + NADPH + H+ (R01063, EC 1.2.1.59). Catalysed by glyceraldehyde-3-phosphate dehydrogenase (NAD(P)+) (phosphorylating): gapB.
3) 3-Phospho-D-glyceroyl phosphate <=> 3-Phospho-D-glycerate. ATP + 3-Phospho-D-glycerate <=> ADP + 3-Phospho-D-glyceroyl phosphate (R01512, EC 2.7.2.3). Catalysed by phosphoglycerate kinase: pgk (rrnAC2364).
4) 3-Phospho-D-glycerate <=> 2-Phospho-D-glycerate. 2-Phospho-D-glycerate <=> 3-Phospho-D-glycerate (R01518, EC 5.4.2.12). Catalysed by 2,3-bisphosphoglycerate-independent phosphoglycerate mutase: pgm (rrnAC3403).
5) 2-Phospho-D-glycerate <=> Phosphoenolpyruvate. 2-Phospho-D-glycerate <=> Phosphoenolpyruvate + H2O (R00658, EC 4.2.1.11). Catalysed by enolase 1/2/3: eno (rrnAC0069).
6) Phosphoenolpyruvate => Pyruvate. ATP + Pyruvate <=> ADP + Phosphoenolpyruvate (R00200, EC 2.7.1.40). Catalysed by pyruvate kinase: pykA (rrnAC0546).

## Semi-phosphorylative Entner-Doudoroff pathway, gluconate => glycerate-3P (module M00308, complete in this genome)
1) D-Gluconic acid => 2-Dehydro-3-deoxy-D-gluconate. D-Gluconic acid <=> 2-Dehydro-3-deoxy-D-gluconate + H2O (R01538, EC 4.2.1.140). Catalysed by gluconate/galactonate dehydratase: dgoA4 (rrnAC0575).
2) 2-Dehydro-3-deoxy-D-gluconate => 2-Dehydro-3-deoxy-6-phospho-D-gluconate. ATP + 2-Dehydro-3-deoxy-D-gluconate <=> ADP + 2-Dehydro-3-deoxy-6-phospho-D-gluconate (R01541, EC 2.7.1.45). Catalysed by 2-dehydro-3-deoxygluconokinase: pfk1 (rrnAC0545), kdgK (rrnAC2551).
3) 2-Dehydro-3-deoxy-6-phospho-D-gluconate <=> D-Glyceraldehyde 3-phosphate + Pyruvate (R05605, EC 4.1.2.14, 4.1.2.55). Catalysed by 2-dehydro-3-deoxyphosphogluconate aldolase / (4S)-4-hydroxy-2-oxoglutarate aldolase: eda (rrnAC3121).
4) D-Glyceraldehyde 3-phosphate <=> 3-Phospho-D-glyceroyl phosphate. Reaction R01061 (gapA, gapB), as in step 2 of module M00002. Alternatively: Reaction R01063 (gapB), as in step 2 of module M00002.
5) 3-Phospho-D-glyceroyl phosphate <=> 3-Phospho-D-glycerate. Reaction R01512 (pgk), as in step 3 of module M00002.

## Glycine cleavage system (module M00621, complete in this genome)
1) Glycine + Lipoylprotein <=> [Protein]-S8-aminomethyldihydrolipoyllysine + CO2 (R03425, EC 1.4.4.2). Catalysed by glycine cleavage system P protein (glycine dehydrogenase) subunit 1: gcvP1 (rrnAC1498); glycine cleavage system P protein (glycine dehydrogenase) subunit 2: nifS (rrnAC1497).
2) [Protein]-S8-aminomethyldihydrolipoyllysine + Tetrahydrofolate <=> Dihydrolipoylprotein + 5,10-Methylenetetrahydrofolate + Ammonia (R04125, EC 2.1.2.10). Catalysed by glycine cleavage system T protein (aminomethyltransferase): gcvT2 (rrnAC1500), gcvT4 (rrnAC2552).
3) Dihydrolipoylprotein => Lipoylprotein. Dihydrolipoylprotein + NAD+ <=> Lipoylprotein + NADH + H+ (R03815, EC 1.8.1.4). Catalysed by dihydrolipoyl dehydrogenase: lpdA2, lpdA3.
4) From the substrate of step 2: Glycine + Tetrahydrofolate => Ammonia + 5,10-Methylenetetrahydrofolate. Glycine + Tetrahydrofolate + NAD+ <=> 5,10-Methylenetetrahydrofolate + Ammonia + CO2 + NADH + H+ (R01221, EC 1.4.1.27). Catalysed by glycine cleavage system P protein (glycine dehydrogenase) subunit 1: gcvP1; glycine cleavage system P protein (glycine dehydrogenase) subunit 2: nifS; dihydrolipoyl dehydrogenase: lpdA2, lpdA3; glycine cleavage system T protein (aminomethyltransferase): gcvT2, gcvT4; glycine cleavage system H protein: gcvH (rrnAC1499).

## Propanoyl-CoA metabolism, propanoyl-CoA => succinyl-CoA (module M00741, complete in this genome)
1) Propanoyl-CoA => (S)-Methylmalonyl-CoA. ATP + Propanoyl-CoA + HCO3- <=> ADP + Orthophosphate + (S)-Methylmalonyl-CoA (R01859, EC 6.4.1.3). Catalysed by acetyl-CoA/propionyl-CoA/long-chain acyl-CoA carboxylase, biotin carboxylase, biotin carboxyl carrier protein: accC2 (rrnAC0002), accC1 (rrnB0263); acetyl-CoA/propionyl-CoA carboxylase carboxyl transferase subunit: accA (rrnAC0004), accA (rrnAC0903); acetyl-CoA/propionyl-CoA carboxylase, PccX subunit: rrnAC0003, rrnAC0901.
2) (S)-Methylmalonyl-CoA => (R)-Methylmalonyl-CoA. (R)-Methylmalonyl-CoA <=> (S)-Methylmalonyl-CoA (R02765, EC 5.1.99.1). Catalysed by methylmalonyl-CoA/ethylmalonyl-CoA epimerase: gloA2 (rrnAC0635), rrnB0232.
3) (R)-Methylmalonyl-CoA <=> Succinyl-CoA (R00833, EC 5.4.99.2). Catalysed by methylmalonyl-CoA mutase, N-terminal domain: mcmA1 (rrnAC0637), mcmA2 (rrnAC1275); methylmalonyl-CoA mutase, C-terminal domain: mcmA3 (rrnAC0934).

## Cysteine biosynthesis, serine => cysteine (module M00021, complete in this genome)
1) L-Serine => O-Acetyl-L-serine. L-Serine + Acetyl-CoA <=> O-Acetyl-L-serine + CoA (R00586, EC 2.3.1.30). Catalysed by serine O-acetyltransferase: cysE1 (pNG7330), cysE2 (rrnAC1087).
2) O-Acetyl-L-serine + Hydrogen sulfide => L-Cysteine. O-Acetyl-L-serine + Hydrogen sulfide <=> L-Cysteine + Acetate (R00897, EC 2.5.1.47). Catalysed by cysteine synthase: cysK2 (rrnAC0137), cysK1 (rrnAC1236).

## Dicarboxylate-hydroxybutyrate cycle (module M00374, partly present)
1) Acetyl-CoA <=> Pyruvate. 2 Reduced ferredoxin + Acetyl-CoA + CO2 + 2 H+ <=> 2 Oxidized ferredoxin + Pyruvate + CoA (R01196, EC 1.2.7.1, 1.2.7.11). Catalysed by pyruvate ferredoxin oxidoreductase alpha subunit: korA (rrnAC1267); pyruvate ferredoxin oxidoreductase beta subunit: korB (rrnAC1268); 2-oxoglutarate/2-oxoacid ferredoxin oxidoreductase subunit alpha: porA; 2-oxoglutarate/2-oxoacid ferredoxin oxidoreductase subunit beta: porB.
2) Pyruvate => Phosphoenolpyruvate. ATP + Pyruvate + H2O <=> AMP + Phosphoenolpyruvate + Orthophosphate (R00199, EC 2.7.9.2). Catalysed by pyruvate, water dikinase: ppsA (rrnAC1795).
3) Phosphoenolpyruvate => Oxaloacetate. Orthophosphate + Oxaloacetate <=> H2O + Phosphoenolpyruvate + CO2 (R00345, EC 4.1.1.31). Catalysed by phosphoenolpyruvate carboxylase: pepC (rrnAC0562).
4) Oxaloacetate <=> (S)-Malate. Reaction R00342 (mdh), as in step 14 of module M00740.
5) (S)-Malate <=> Fumarate. Reaction R01082 (fumC), as in step 9 of module M00009.
6) Fumarate <=> Succinate. Reaction R02164 (sdhA2, sdhA1, sdhB, sdhC, rrnAC1092), as in step 8 of module M00009.
7) Succinate <=> Succinyl-CoA. Reaction R00405 (sucD, sucC), as in step 7 of module M00009.
8) Succinyl-CoA => Succinate semialdehyde. Reaction R09280. No gene is listed for this step.
9) Succinate semialdehyde <=> 4-Hydroxybutanoic acid. Reaction R09281. No gene is listed for this step.
10) 4-Hydroxybutanoic acid => 4-Hydroxybutyryl-CoA. Reaction R09279. No gene is listed for this step.
11) 4-Hydroxybutyryl-CoA <=> Crotonoyl-CoA. Reaction R10782. No gene is listed for this step.
12) Crotonoyl-CoA <=> (S)-3-Hydroxybutanoyl-CoA. (S)-3-Hydroxybutanoyl-CoA <=> Crotonoyl-CoA + H2O (R03026, EC 4.2.1.150, 4.2.1.17). Catalysed by short-chain-enoyl-CoA hydratase: ech4 (rrnB0237); enoyl-CoA hydratase / 3-hydroxyacyl-CoA dehydrogenase: hbd1 (rrnAC1083), hbd2 (rrnAC1982).
13) (S)-3-Hydroxybutanoyl-CoA <=> Acetoacetyl-CoA. (S)-3-Hydroxybutanoyl-CoA + NAD+ <=> Acetoacetyl-CoA + NADH + H+ (R01975, EC 1.1.1.35). Catalysed by enoyl-CoA hydratase / 3-hydroxyacyl-CoA dehydrogenase: hbd1, hbd2.
14) Acetoacetyl-CoA <=> Acetyl-CoA. 2 Acetyl-CoA <=> CoA + Acetoacetyl-CoA (R00238, EC 2.3.1.16, 2.3.1.9). Catalysed by acetyl-CoA C-acetyltransferase: acaB3 (rrnAC0896), acaB4 (rrnAC0929), aca2 (rrnAC2815), yqeF (rrnAC3497), aca1 (rrnB0240), acaB2 (rrnB0242), acaB1 (rrnB0309).

## Glycolysis (Embden-Meyerhof pathway), glucose => pyruvate (module M00001, partly present)
1) alpha-D-Glucose => alpha-D-Glucose 6-phosphate. ATP + alpha-D-Glucose <=> ADP + alpha-D-Glucose 6-phosphate (R01786, EC 2.7.1.2). Catalysed by glucokinase: glcK (rrnAC0547).
2) alpha-D-Glucose 6-phosphate <=> D-Fructose 6-phosphate (R13199, EC 5.3.1.9). Catalysed by glucose-6-phosphate isomerase: pgi (rrnAC3210).
3) D-Fructose 6-phosphate => D-Fructose 1,6-bisphosphate. Reaction R00756 or R05805. No gene is listed for this step.
4) D-Fructose 1,6-bisphosphate <=> Glycerone phosphate + D-Glyceraldehyde 3-phosphate (R01068, EC 4.1.2.13). Catalysed by fructose-bisphosphate aldolase, class I: fba (rrnAC0345); fructose-bisphosphate aldolase / 2-amino-3,7-dideoxy-D-threo-hept-6-ulosonate synthase: deoC2 (rrnAC1881).
5) Glycerone phosphate <=> D-Glyceraldehyde 3-phosphate. Reaction R01015 (tpiA), as in step 1 of module M00002.
6) D-Glyceraldehyde 3-phosphate <=> 3-Phospho-D-glyceroyl phosphate. Reaction R01061 (gapA, gapB), as in step 2 of module M00002. Alternatively: Reaction R01063 (gapB), as in step 2 of module M00002.
7) 3-Phospho-D-glyceroyl phosphate <=> 3-Phospho-D-glycerate. Reaction R01512 (pgk), as in step 3 of module M00002.
8) 3-Phospho-D-glycerate <=> 2-Phospho-D-glycerate. Reaction R01518 (pgm), as in step 4 of module M00002.
9) 2-Phospho-D-glycerate <=> Phosphoenolpyruvate. Reaction R00658 (eno), as in step 5 of module M00002.
10) Phosphoenolpyruvate => Pyruvate. Reaction R00200 (pykA), as in step 6 of module M00002.

## Formaldehyde assimilation, serine pathway (module M00346, partly present)
1) Glycine => L-Serine. 5,10-Methylenetetrahydrofolate + Glycine + H2O <=> Tetrahydrofolate + L-Serine (R00945, EC 2.1.2.1). Catalysed by glycine hydroxymethyltransferase: glyA (rrnAC0999).
2) L-Serine => Hydroxypyruvate. L-Serine + Glyoxylate <=> Hydroxypyruvate + Glycine (R00588, EC 2.6.1.45). Catalysed by alanine-glyoxylate transaminase / serine-glyoxylate transaminase / serine-pyruvate transaminase: spaT (rrnAC1999).
3) Hydroxypyruvate => D-Glycerate. Reaction R01388. No gene is listed for this step.
4) D-Glycerate => 2-Phospho-D-glycerate. D-Glycerate + ATP <=> 2-Phospho-D-glycerate + ADP (R08572, EC 2.7.1.165). Catalysed by glycerate 2-kinase: ttuD (pNG7015).
5) 2-Phospho-D-glycerate <=> Phosphoenolpyruvate. Reaction R00658 (eno), as in step 5 of module M00002.
6) Phosphoenolpyruvate => Oxaloacetate. Reaction R00345 (pepC), as in step 3 of module M00374.
7) Oxaloacetate <=> (S)-Malate. Reaction R00342 (mdh), as in step 14 of module M00740.
8) (S)-Malate => L-Malyl-CoA. Reaction R01256. No gene is listed for this step.
9) L-Malyl-CoA <=> Glyoxylate. Reaction R00473 (aceB), as in step 12 of module M00740.
10) Glyoxylate => Glycine. Reaction R00588 (spaT), as in step 2 of module M00346.

## Pentose phosphate pathway, oxidative phase, glucose-6P => ribulose-5P (module M00006, partly present)
1) beta-D-Glucose 6-phosphate => D-Glucono-1,5-lactone 6-phosphate. beta-D-Glucose 6-phosphate + NAD+ <=> D-Glucono-1,5-lactone 6-phosphate + NADH + H+ (R10907, EC 1.1.1.388). Catalysed by NAD+ dependent glucose-6-phosphate dehydrogenase: rrnAC2305.
2) D-Glucono-1,5-lactone 6-phosphate => 6-Phospho-D-gluconate. Reaction R02035. No gene is listed for this step.
3) 6-Phospho-D-gluconate => D-Ribulose 5-phosphate. 6-Phospho-D-gluconate + NADP+ <=> D-Ribulose 5-phosphate + CO2 + NADPH + H+ (R01528, EC 1.1.1.44). Catalysed by 6-phosphogluconate dehydrogenase: gnd (rrnAC2180). Alternatively: 6-Phospho-D-gluconate + NAD+ <=> D-Ribulose 5-phosphate + CO2 + NADH + H+ (R10221, EC 1.1.1.343). Catalysed by 6-phosphogluconate dehydrogenase: gnd.

## Serine biosynthesis, glycerate-3P => serine (module M00020, partly present)
1) 3-Phospho-D-glycerate => 3-Phosphonooxypyruvate. 3-Phospho-D-glycerate + NAD+ <=> 3-Phosphonooxypyruvate + NADH + H+ (R01513, EC 1.1.1.95). Catalysed by D-3-phosphoglycerate dehydrogenase / 2-oxoglutarate reductase: serA2 (rrnAC1762), serA3 (rrnAC2056), serA1 (rrnAC2696).
2) 3-Phosphonooxypyruvate => O-Phospho-L-serine. Reaction R04173. No gene is listed for this step.
3) O-Phospho-L-serine => L-Serine. O-Phospho-L-serine + H2O <=> L-Serine + Orthophosphate (R00582, EC 3.1.3.3). Catalysed by phosphoserine phosphatase: serB2 (pNG7333), serB1 (rrnAC2717).

## Further reactions
  Acetyl-CoA => Malonyl-CoA. ATP + Acetyl-CoA + HCO3- <=> ADP + Orthophosphate + Malonyl-CoA (R00742, EC 6.4.1.2). Catalysed by acetyl-CoA/propionyl-CoA/long-chain acyl-CoA carboxylase, biotin carboxylase, biotin carboxyl carrier protein: accC2, accC1; acetyl-CoA/propionyl-CoA carboxylase carboxyl transferase subunit: accA; acetyl-CoA/propionyl-CoA carboxylase, PccX subunit: rrnAC0003, rrnAC0901.
  (2S)-Ethylmalonyl-CoA <=> (2R)-Ethylmalonyl-CoA (R09979, EC 5.1.99.1). Catalysed by methylmalonyl-CoA/ethylmalonyl-CoA epimerase: gloA2, rrnB0232.
  D-Fructose 1,6-bisphosphate => D-Fructose 6-phosphate. D-Fructose 1,6-bisphosphate + H2O <=> D-Fructose 6-phosphate + Orthophosphate (R00762, EC 3.1.3.11). Catalysed by fructose-1,6-bisphosphatase I: fbp2 (rrnAC0772), fbp1 (rrnAC1138).
  D-Erythrose 4-phosphate + Glycerone phosphate => Sedoheptulose 1,7-bisphosphate. Sedoheptulose 1,7-bisphosphate <=> Glycerone phosphate + D-Erythrose 4-phosphate (R01829, EC 4.1.2.13). Catalysed by fructose-bisphosphate aldolase, class I: fba.
  D-Ribose 5-phosphate <=> D-Ribulose 5-phosphate (R01056, EC 5.3.1.6). Catalysed by ribose 5-phosphate isomerase A: rpiA (rrnAC2572).
  Glyoxylate + L-Glutamate => 2-Oxoglutarate + Glycine. Glycine + 2-Oxoglutarate <=> Glyoxylate + L-Glutamate (R00372, EC 2.6.1.44). Catalysed by alanine-glyoxylate transaminase / serine-glyoxylate transaminase / serine-pyruvate transaminase: spaT.
  Glyoxylate => Glycine. L-Alanine + Glyoxylate <=> Pyruvate + Glycine (R00369, EC 2.6.1.44). Catalysed by alanine-glyoxylate transaminase / serine-glyoxylate transaminase / serine-pyruvate transaminase: spaT.
  5-Formyl-5,6,7,8-tetrahydromethanopterin <=> 5,10-Methenyltetrahydromethanopterin. 5,10-Methenyltetrahydromethanopterin + H2O <=> 5-Formyl-5,6,7,8-tetrahydromethanopterin + H+ (R03464, EC 3.5.4.27). Catalysed by methenyltetrahydromethanopterin cyclohydrolase: mch (rrnAC1616).
  5,10-Methylenetetrahydromethanopterin => 5-Methyl-5,6,7,8-tetrahydromethanopterin. 5,10-Methylenetetrahydromethanopterin + Reduced coenzyme F420 <=> 5-Methyl-5,6,7,8-tetrahydromethanopterin + Coenzyme F420 (R04464, EC 1.5.98.2). Catalysed by 5,10-methylenetetrahydromethanopterin reductase: mer1 (rrnAC2437).
  Acetate => Acetyl-CoA. ATP + Acetate + CoA <=> AMP + Diphosphate + Acetyl-CoA (R00235, EC 6.2.1.1). Catalysed by acetyl-CoA synthetase: acs1 (rrnAC0650), acs (rrnAC1341), acs5 (rrnAC3228), acs3 (rrnAC3230), acs2 (rrnB0217), acs4 (rrnB0265).
  Formate + Tetrahydrofolate => 10-Formyltetrahydrofolate. Tetrahydrofolate + Formate + ATP <=> ADP + Orthophosphate + 10-Formyltetrahydrofolate (R00943, EC 6.3.4.3). Catalysed by formate--tetrahydrofolate ligase: fhs (pNG7380).
  10-Formyltetrahydrofolate => 5,10-Methenyltetrahydrofolate. 5,10-Methenyltetrahydrofolate + H2O <=> 10-Formyltetrahydrofolate + H+ (R01655, EC 3.5.4.9). Catalysed by methylenetetrahydrofolate dehydrogenase (NADP+) / methenyltetrahydrofolate cyclohydrolase: folD2 (pNG7328), folD1 (rrnAC0996).
  5,10-Methenyltetrahydrofolate => 5,10-Methylenetetrahydrofolate. 5,10-Methylenetetrahydrofolate + NADP+ <=> 5,10-Methenyltetrahydrofolate + NADPH (R01220, EC 1.5.1.5). Catalysed by methylenetetrahydrofolate dehydrogenase (NADP+) / methenyltetrahydrofolate cyclohydrolase: folD2, folD1.
  5,10-Methylenetetrahydrofolate => 5-Methyltetrahydrofolate. 5-Methyltetrahydrofolate + NAD+ <=> 5,10-Methylenetetrahydrofolate + NADH + H+ (R07168, EC 1.5.1.54). Catalysed by methylenetetrahydrofolate reductase (NADH): metF (pNG7363).
  (S)-Malate <=> Pyruvate + CO2. (S)-Malate + NADP+ <=> Pyruvate + CO2 + NADPH + H+ (R00216, EC 1.1.1.40). Catalysed by malate dehydrogenase (oxaloacetate-decarboxylating)(NADP+): maeB (rrnAC1754).
  D-Ribose 5-phosphate <=> 5-Phospho-alpha-D-ribose 1-diphosphate. ATP + D-Ribose 5-phosphate <=> AMP + 5-Phospho-alpha-D-ribose 1-diphosphate (R01049, EC 2.7.6.1). Catalysed by ribose-phosphate pyrophosphokinase: prsA (rrnAC2630).
  (Z)-But-2-ene-1,2,3-tricarboxylate <=> (2S,3R)-3-Hydroxybutane-1,2,3-tricarboxylate. (2S,3R)-3-Hydroxybutane-1,2,3-tricarboxylate <=> (Z)-But-2-ene-1,2,3-tricarboxylate + H2O (R04425, EC 4.2.1.99). Catalysed by aconitate hydratase A / 2-methylisocitrate dehydratase: acnA, acnB.
  D-Glyceraldehyde => D-Glycerate. D-Glyceraldehyde + H2O + Oxidized ferredoxin <=> D-Glycerate + H+ + Reduced ferredoxin (R08571, EC 1.2.7.5). Catalysed by aldehyde:ferredoxin oxidoreductase: aor2 (rrnAC1318), aor1 (rrnAC2064).
  Pyruvate => Acetyl-CoA. Pyruvate + CoA + NAD+ <=> Acetyl-CoA + CO2 + NADH + H+ (R00209, EC 1.2.1.104). Catalysed by pyruvate dehydrogenase E1 component subunit alpha: pdhA1 (rrnAC0149), pdhA3 (rrnAC2957), pdhA2 (rrnB0200); pyruvate dehydrogenase E1 component subunit beta: pdhB1 (rrnAC2956), pdhB2 (rrnB0199); dihydrolipoyl dehydrogenase: lpdA2, lpdA3; pyruvate dehydrogenase E2 component (dihydrolipoyllysine-residue acetyltransferase): pdhC2 (rrnAC2955), pdhC1 (rrnB0198).
  (S)-3-Hydroxybutanoyl-CoA <=> Acetoacetyl-CoA. (S)-3-Hydroxybutanoyl-CoA + NADP+ <=> Acetoacetyl-CoA + NADPH + H+ (R01976, EC 1.1.1.157). Catalysed by 3-hydroxybutyryl-CoA dehydrogenase: hbd-1 (rrnAC0264), paaH (rrnAC0771), hbd3 (rrnB0238).
  2-Oxoglutarate => Succinyl-CoA. 2-Oxoglutarate + CoA + NAD+ <=> Succinyl-CoA + CO2 + NADH + H+ (R08549, EC 1.2.1.105). Catalysed by dihydrolipoyl dehydrogenase: lpdA2, lpdA3.
  alpha-D-Glucose 6-phosphate <=> beta-D-Fructose 6-phosphate (R02740, EC 5.3.1.9). Catalysed by glucose-6-phosphate isomerase: pgi.
  L-Serine => Ammonia + Pyruvate. L-Serine <=> Pyruvate + Ammonia (R00220, EC 4.3.1.19). Catalysed by threonine dehydratase: ilvA3 (pNG7371), ilvA1 (rrnAC1231), ilvA2 (rrnAC2508).
  Formate => CO2. Formate + NAD+ <=> H+ + CO2 + NADH (R00519, EC 1.17.1.9). Catalysed by formate dehydrogenase major subunit: fdhA (pNG7151), fdhG (pNG7318), fdhF (rrnAC1332); formate dehydrogenase iron-sulfur subunit: fdoH (rrnAC1333).
  Formaldehyde => Formate. Formaldehyde + NAD+ + H2O <=> Formate + NADH + H+ (R00604, EC 1.2.1.46). Catalysed by glutathione-independent formaldehyde dehydrogenase: adhC (pNG7314).
  Formamide => Formate + Ammonia. Formamide + H2O <=> Formate + Ammonia (R00524, EC 3.5.1.49). Catalysed by formamidase: fmdA (pNG7060).
  Links beta-D-Glucose and D-Glucono-1,5-lactone. beta-D-Glucose + NAD+ <=> D-Glucono-1,5-lactone + NADH + H+ (R01520, EC 1.1.1.47). Catalysed by glucose 1-dehydrogenase: ywfD2 (rrnAC2741).
  Links beta-D-Glucose and D-Glucono-1,5-lactone. beta-D-Glucose + NADP+ <=> D-Glucono-1,5-lactone + NADPH + H+ (R01521, EC 1.1.1.47). Catalysed by glucose 1-dehydrogenase: ywfD2.

## Other genes on the map
  sorD (rrnAC0917): sorbitol dehydrogenase [K22969; EC 1.1.1.47]

## Modules complete in this genome
  Cysteine biosynthesis, serine => cysteine (M00021)
  Citrate cycle, first carbon oxidation, oxaloacetate => 2-oxoglutarate (M00010)
  Citrate cycle, second carbon oxidation, 2-oxoglutarate => oxaloacetate (M00011)
  Glycolysis, core module involving three-carbon compounds (M00002)
  PRPP biosynthesis, ribose-5P => PRPP (M00005)
  Citrate cycle (TCA cycle, Krebs cycle) (M00009)
  Methylaspartate cycle (M00740)
  Propanoyl-CoA metabolism, propanoyl-CoA => succinyl-CoA (M00741)
  Glycine cleavage system (M00621)
  CAM (Crassulacean acid metabolism), dark (M00168)
  Pyruvate oxidation, pyruvate => acetyl-CoA (M00307)
  Semi-phosphorylative Entner-Doudoroff pathway, gluconate => glycerate-3P (M00308)
